halo_metacyc_kegg (Halo-GEM): ethanol degradation II
Organism: an organism that the file does not name
3 reactions and 3 genes.

reaction | equation | compartment | EC | gene rule | PMID
alcohol dehydrogenase;ethanol dehydrogenase;ethanol:NAD+ oxidoreductase;NAD-dependent alcohol dehydrogenase | ethanol + NAD+ ⇌ acetaldehyde + NADH + H+ | system | 1.1.1.1 | TD01GL002994 | -
acetaldehyde dehydrogenase (NAD+) | acetaldehyde + NAD+ + H2O → acetate + NADH + 2 H+ | system | 1.2.1.3 | TD01GL002933 | -
acetyl-coA synthetase;acetyl CoA synthetase;acetate:CoA ligase (AMP-forming);acetyl-CoA synthetase (AMP-forming) | acetate + ATP + coenzyme A → acetyl-CoA + AMP + diphosphate | system | 6.2.1.1 | TD01GL001302 | -